One subsystem of 2702.469 (emmamglass/bacterialvaginosis_interactions), a genome-scale metabolic model of Gardnerella vaginalis: 3 reactions and 5 genes.
The model file names no subsystems; reactions are grouped by the subsystem or pathway that their identifiers have in BiGG, VMH, KEGG or MetaCyc, so a group may be only a fragment of its pathway.
Gene identifiers with a prefix, such as sgo:SGO_0459, appear to be sequence matches in KEGG and can belong to other species.

reaction | equation | compartment | EC | gene rule | PMID
N-Succinyl-LL-2,6-diaminoheptanedioate amidohydrolase | N-Succinyl-L-2,6-diaminopimelate + H2O <=> Succinate + LL-2,6-Diaminopimelate | cytosol | 3.5.1.18 | sgo:SGO_0459 | -
Udp-N-Acetylmuramoyl-L-Alanyl-D-Glutamate:(L)-Meso-2,6-Diaminoheptanedioate Gamma-Ligase (Adp-Forming) | meso-2,6-Diaminopimelate + UDP-N-acetylmuramoyl-L-alanyl-D-glutamate + ATP => UDP-N-acetylmuramoyl-L-alanyl-D-gamma-glutamyl-meso-2-6-diaminopimelate + ADP + Phosphate + H+ | cytosol | 6.3.2.13 | pacd:EGX94_09825 or blo:BL1356 | -
UDP-N-acetylmuramoyl-L-alanyl-D-glutamyl-meso-2,6-diaminopimeloyl-D-alanyl-D-alanine synthetase | Ala-Ala + ATP + UDP-N-acetylmuramoyl-L-alanyl-D-gamma-glutamyl-meso-2-6-diaminopimelate <=> UDP-N-acetylmuramoyl-L-alanyl-D-glutamyl-6-carboxy-L-lysyl-D-alanyl- D-alanine + ADP + Phosphate + H+ | cytosol | 6.3.2.10, 6.3.2.15 | slac:SKTS_14590 or gvh:HMPREF9231_1087 | -

Subsystem: Lysine biosynthesis